One subsystem of Model Exported from COBRA Toolbox (emilpaulitz/PCM), a genome-scale metabolic model of an organism or community that the file does not name: 11 reactions and 6 genes.

reaction | equation | compartment | EC | gene rule | PMID
O-phospho-L-serine phosphohydrolase | H2O, water + O-Phosphoserine + 4.28153 prot_G00306 -> Orthophosphate + Serine | chloroplast | 3.1.3.3 | ATBay_0_1G27460 | -
3-Phospho-D-glycerate:NAD+ 2-oxidoreductase | 3-Phosphoglycerate + NAD+ + 0.103971 prot_G00309 -> NADH + H+, proton + 3-Phosphohydroxypyruvate | chloroplast | 1.1.1.95 | ATBay_0_1G26640 | -
3-Phospho-D-glycerate:NAD+ 2-oxidoreductase (reversible) | NADH + H+, proton + 3-Phosphohydroxypyruvate + 0.00622726 prot_G00309 -> 3-Phosphoglycerate + NAD+ | chloroplast | 1.1.1.95 | ATBay_0_1G26640 | -
3-Phospho-D-glycerate:NAD+ 2-oxidoreductase | 3-Phosphoglycerate + NAD+ + 0.0970602 prot_G00803 -> NADH + H+, proton + 3-Phosphohydroxypyruvate | chloroplast | 1.1.1.95 | ATBay_0_3G28740 | -
3-Phospho-D-glycerate:NAD+ 2-oxidoreductase (reversible) | NADH + H+, proton + 3-Phosphohydroxypyruvate + 0.00581336 prot_G00803 -> 3-Phosphoglycerate + NAD+ | chloroplast | 1.1.1.95 | ATBay_0_3G28740 | -
3-Phospho-D-glycerate:NAD+ 2-oxidoreductase | 3-Phosphoglycerate + NAD+ + 0.0987901 prot_G01163 -> NADH + H+, proton + 3-Phosphohydroxypyruvate | chloroplast | 1.1.1.95 | ATBay_0_4G41250 | -
3-Phospho-D-glycerate:NAD+ 2-oxidoreductase (reversible) | NADH + H+, proton + 3-Phosphohydroxypyruvate + 0.00591697 prot_G01163 -> 3-Phosphoglycerate + NAD+ | chloroplast | 1.1.1.95 | ATBay_0_4G41250 | -
3-Phosphoserine:2-oxoglutarate aminotransferase (reversible) | Glutamate + 3-Phosphohydroxypyruvate + 0.747377 prot_G00460 -> alpha-Ketoglutarate, 2-Oxoglutarate + O-Phosphoserine | chloroplast | 2.6.1.52 | ATBay_0_2G17770 | -
3-Phosphoserine:2-oxoglutarate aminotransferase | alpha-Ketoglutarate, 2-Oxoglutarate + O-Phosphoserine + 0.747377 prot_G00460 -> Glutamate + 3-Phosphohydroxypyruvate | chloroplast | 2.6.1.52 | ATBay_0_2G17770 | -
3-Phosphoserine:2-oxoglutarate aminotransferase (reversible) | Glutamate + 3-Phosphohydroxypyruvate + 0.758258 prot_G01092 -> alpha-Ketoglutarate, 2-Oxoglutarate + O-Phosphoserine | chloroplast | 2.6.1.52 | ATBay_0_4G42650 | -
3-Phosphoserine:2-oxoglutarate aminotransferase | alpha-Ketoglutarate, 2-Oxoglutarate + O-Phosphoserine + 0.758258 prot_G01092 -> Glutamate + 3-Phosphohydroxypyruvate | chloroplast | 2.6.1.52 | ATBay_0_4G42650 | -

Genes: ATBay_0_1G27460, ATBay_0_1G26640, ATBay_0_3G28740, ATBay_0_4G41250, ATBay_0_2G17770, ATBay_0_4G42650

Subsystem: MetaCyc:L-serine biosynthesis I